One subsystem of Path2Models BMID000000141340, a genome-scale metabolic model of Corynebacterium glutamicum (strain R): 26 reactions and 25 genes.
The model assigns no subsystems; reactions are grouped by the KEGG pathway of their KEGG reaction, so a group may be only a fragment of its pathway. Arrows are two-way because the pipeline did not curate directions.

- H(+) + (6R)-5,10-methylenetetrahydrofolate + dUMP + NADPH <-> dTMP + NADP(+) + (6S)-5,6,7,8-tetrahydrofolate in the intracellular. 5,10-methylenetetrahydrofolate,NADPH:dUMP C-methyltransferase (EC 2.1.1.148), encoded by cgR_1801 or MetaCyc_GJBE_1881_MONOMER.
- (6R)-5,10-methylenetetrahydrofolate + dUMP <-> dTMP + dihydrofolate(2-) in the intracellular. 5,10-Methylenetetrahydrofolate:dUMP C-methyltransferase (EC 2.1.1.45), encoded by cgR_0959 or MetaCyc_GJBE_1001_MONOMER.
- H(+) + NADH(2-) + dihydrofolate(2-) <-> (6S)-5,6,7,8-tetrahydrofolate + NAD(+) in the intracellular. 5,6,7,8-tetrahydrofolate:NAD+ oxidoreductase (EC 1.5.1.3), encoded by cgR_0958.
- H(+) + NADH(2-) + folate <-> dihydrofolate(2-) + NAD(+) in the intracellular. dihydrofolate:NAD+ oxidoreductase (EC 1.5.1.3), encoded by cgR_0958.
- H(+) + dihydrofolate(2-) + NADPH <-> NADP(+) + (6S)-5,6,7,8-tetrahydrofolate in the intracellular. 5,6,7,8-tetrahydrofolate:NADP+ oxidoreductase (EC 1.5.1.3), encoded by cgR_0958 or MetaCyc_GJBE_1000_MONOMER.
- H(+) + NADPH + folate <-> dihydrofolate(2-) + NADP(+) in the intracellular. dihydrofolate:NADP+ oxidoreductase (EC 1.5.1.3), encoded by cgR_0958.
- H(+) + (6R)-5,10-methylenetetrahydrofolate + NADPH <-> 5-methyltetrahydrofolate(2-) + NADP(+) in the intracellular. 5-methyltetrahydrofolate:NADP+ oxidoreductase (EC 1.5.1.20, 1.7.99.5), encoded by cgR_2053.
- L-methionine zwitterion + (6S)-5,6,7,8-tetrahydrofolate <-> homocysteine zwitterion + 5-methyltetrahydrofolate(2-) in the intracellular. 5-Methyltetrahydrofolate:L-homocysteine S-methyltransferase (EC 2.1.1.13, 2.1.1.14), encoded by cgR_1567 or cgR_1223 or cgR_2012 or MetaCyc_GJBE_1639_MONOMER.
- H(+) + NADH(2-) + (6R)-5,10-methylenetetrahydrofolate <-> 5-methyltetrahydrofolate(2-) + NAD(+) in the intracellular. 5-methyltetrahydrofolate:NAD+ oxidoreductase (EC 1.5.1.20), encoded by cgR_2053 or MetaCyc_GJBE_2139_MONOMER.
- 2 H(+) + 2 reduced ferredoxin + (6R)-5,10-methylenetetrahydrofolate <-> 2 oxidized ferredoxin + 5-methyltetrahydrofolate(2-) in the intracellular. 5-methyltetrahydrofolate:ferredoxin oxidoreductase (EC 1.5.7.1), encoded by cgR_2053.
- H(+) + 5-methyltetrahydrofolate(2-) + dimethyl sulfide <-> trimethylsulfonium + (6S)-5,6,7,8-tetrahydrofolate in the intracellular. Trimethylsulfonium:tetrahydrofolate N-methyltransferase (EC 2.1.1.19), no gene assigned.
- H(+) + N(2)-formyl-N(1)-(5-phospho-D-ribosyl)glycinamide(2-) + (6S)-5,6,7,8-tetrahydrofolate <-> 10-formyltetrahydrofolate(2-) + N(1)-(5-phospho-D-ribosyl)glycinamide(1-) in the intracellular. 10-Formyltetrahydrofolate:5'-phosphoribosylglycinamide formyltransferase (EC 2.1.2.2), encoded by cgR_0975 or cgR_2662 or cgR_0976 or MetaCyc_GJBE_1017_MONOMER.
- 10-formyltetrahydrofolate(2-) + 5-amino-1-(5-phospho-D-ribosyl)imidazole-4-carboxamide(2-) <-> 5-formamido-1-(5-phospho-D-ribosyl)imidazole-4-carboxamide(2-) + (6S)-5,6,7,8-tetrahydrofolate in the intracellular. 10-Formyltetrahydrofolate:5'-phosphoribosyl-5-amino-4-imidazolecarboxamide formyltransferase (EC 2.1.2.3), encoded by cgR_0976 or cgR_0975 or cgR_2662 or MetaCyc_GJBE_1018_MONOMER.
- (6R)-5,10-methylenetetrahydrofolate + H2O + glycine <-> L-serine + (6S)-5,6,7,8-tetrahydrofolate in the intracellular. 5,10-Methylenetetrahydrofolate:glycine hydroxymethyltransferase (EC 2.1.2.1), encoded by cgR_1087 or MetaCyc_GJBE_1132_MONOMER.
- H2O + 10-formyltetrahydrofolate(2-) <-> H(+) + formate + (6S)-5,6,7,8-tetrahydrofolate in the intracellular. 10-Formyltetrahydrofolate amidohydrolase (EC 3.5.1.10), encoded by cgR_0456 or MetaCyc_GJBE_476_MONOMER.
- ATP + formate + (6S)-5,6,7,8-tetrahydrofolate <-> 10-formyltetrahydrofolate(2-) + ADP + phosphate in the intracellular. Formate:tetrahydrofolate ligase (ADP-forming) (EC 3.5.4.9, 6.3.4.3), encoded by cgR_0975 or cgR_0976 or cgR_2662.
- H2O + (6R)-5,10-methenyltetrahydrofolate <-> H(+) + 10-formyltetrahydrofolate(2-) in the intracellular. 5,10-Methenyltetrahydrofolate 5-hydrolase (decyclizing) (EC 3.5.4.9, 6.3.4.3), encoded by cgR_0763 or MetaCyc_GJBE_796_MONOMER.
- (6S)-5,6,7,8-tetrahydrofolate + N-formylmethionyl-tRNA(fMet) <-> 10-formyltetrahydrofolate(2-) + Met-tRNA(Met) in the intracellular. 10-Formyltetrahydrofolate:L-methionyl-tRNA N-formyltransferase (EC 2.1.2.9), encoded by cgR_1648.
- H2O + N(1)-(5-phospho-D-ribosyl)glycinamide(1-) + (6R)-5,10-methenyltetrahydrofolate <-> 2 H(+) + N(2)-formyl-N(1)-(5-phospho-D-ribosyl)glycinamide(2-) + (6S)-5,6,7,8-tetrahydrofolate in the intracellular. R04326 (EC 2.1.2.2), encoded by cgR_0975 or cgR_2662.
- 2 H(+) + 2 NADH(2-) + folate <-> (6S)-5,6,7,8-tetrahydrofolate + 2 NAD(+) in the intracellular. 5,6,7,8-tetrahydrofolate:NAD+ oxidoreductase (EC 1.5.1.3), encoded by cgR_0958.
- (6R)-5,10-methylenetetrahydrofolate + NAD(+) <-> NADH(2-) + (6R)-5,10-methenyltetrahydrofolate in the intracellular. 5,10-methylenetetrahydrofolate:NAD+ oxidoreductase (EC 1.5.1.15, 1.5.1.5), encoded by cgR_0763 or MetaCyc_GJBE_796_MONOMER.
- (6R)-5,10-methylenetetrahydrofolate + NADP(+) <-> (6R)-5,10-methenyltetrahydrofolate + NADPH in the intracellular. 5,10-methylenetetrahydrofolate:NADP+ oxidoreductase (EC 1.5.1.5), encoded by cgR_0763 or MetaCyc_GJBE_796_MONOMER.
- H(+) + ATP + 5-Formyltetrahydrofolate <-> H(+) + (6R)-5,10-methenyltetrahydrofolate + ADP + phosphate in the intracellular. 5-Formyltetrahydrofolate cyclo-ligase (ADP-forming) (EC 6.3.3.2), encoded by cgR_0994.
- 2 H(+) + 2 NADPH + folate <-> 2 NADP(+) + (6S)-5,6,7,8-tetrahydrofolate in the intracellular. 5,6,7,8-tetrahydrofolate:NADP+ oxidoreductase (EC 1.5.1.3), encoded by cgR_0958.
- D-alanine zwitterion + (6R)-5,10-methylenetetrahydrofolate + H2O <-> 2-methylserine zwitterion + (6S)-5,6,7,8-tetrahydrofolate in the intracellular. 5,10-Methylenetetrahydrofolate:D-alanine 2-hydroxymethyltransferase (EC 2.1.2.7), encoded by cgR_1087.
- NH4(+) + dihydrolipoylprotein + (6R)-5,10-methylenetetrahydrofolate <-> (6S)-5,6,7,8-tetrahydrofolate + S(8)-aminomethyldihydrolipoylprotein in the intracellular. S-aminomethyldihydrolipoylprotein:(6S)-tetrahydrofolate aminomethyltransferase (ammonia-forming) (EC 2.1.2.10), encoded by cgR_1087.

Genes: cgR_0975, cgR_2662, cgR_0976, MetaCyc_GJBE_1017_MONOMER, MetaCyc_GJBE_1018_MONOMER, cgR_1801, MetaCyc_GJBE_1881_MONOMER, cgR_0959, MetaCyc_GJBE_1001_MONOMER, cgR_1087, MetaCyc_GJBE_1132_MONOMER, cgR_1567, cgR_1223, cgR_2012, MetaCyc_GJBE_1639_MONOMER, cgR_0456, MetaCyc_GJBE_476_MONOMER, cgR_0958, MetaCyc_GJBE_1000_MONOMER, cgR_2053, MetaCyc_GJBE_2139_MONOMER, cgR_0763, MetaCyc_GJBE_796_MONOMER, cgR_0994, cgR_1648

Subsystem: One carbon pool by folate